One subsystem of KBase model GCF_000024785.1, a genome-scale metabolic model of Gordonia bronchialis DSM 43247: 53 reactions and 51 genes.
The model file names no subsystems; reactions are grouped by the subsystem or pathway that their identifiers have in BiGG, VMH, KEGG or MetaCyc, so a group may be only a fragment of its pathway.

1. ATP:AMP phosphotransferase, EC 2.7.4.3
   ATP + AMP + H+ <=> 2 ADP  (cytosol)
   Genes: GBRO_RS18325

2. 1-(5-Phospho-D-ribosyl)-5-amino-4-imidazolecarboxylate carboxy-lyase, EC 4.1.1.21
   H+ + 5'-Phosphoribosyl-4-carboxy-5-aminoimidazole => CO2 + AIR  (cytosol)
   Genes: (GBRO_RS09100 and GBRO_RS09095) or GBRO_RS09095 or GBRO_RS09100

3. 2-(Formamido)-N1-(5-phosphoribosyl)acetamidine cyclo-ligase (ADP-forming), EC 6.3.3.1
   ATP + 5'-Phosphoribosylformylglycinamidine <=> ADP + Phosphate + H+ + AIR  (cytosol)
   Genes: GBRO_RS04685

4. Allantoate amidinohydrolase, EC 3.5.3.4
   H2O + Allantoate <=> Urea + Ureidoglycolate  (cytosol)
   Genes: GBRO_RS20005

5. Urea amidohydrolase, EC 3.5.1.5
   H2O + 2 H+ + Urea => CO2 + 2 NH3  (cytosol)
   Genes: (GBRO_RS13675 and GBRO_RS13665 and GBRO_RS13670) or (GBRO_RS13650 and GBRO_RS13660 and GBRO_RS13655)

6. rxn04457
   5-Hydroxy-2-oxo-4-ureido-2,5-dihydro-1H-imidazole-5-carboxylate => CO2 + (R)-Allantoin  (cytosol)

7. Adenosine ribohydrolase, EC 3.2.2.1, 3.2.2.7, 3.2.2.8
   H2O + Adenosine <=> D-Ribose + Adenine  (cytosol)
   Genes: GBRO_RS12085

8. Xanthosine ribohydrolase, EC 3.2.2.1, 3.2.2.8
   H2O + Xanthosine <=> D-Ribose + XAN  (cytosol)
   Genes: GBRO_RS12085

9. Inosine ribohydrolase, EC 3.2.2.1, 3.2.2.2, 3.2.2.8
   H2O + Inosine <=> D-Ribose + HYXN  (cytosol)
   Genes: GBRO_RS12085

10. Guanosine ribohydrolase, EC 3.2.2.1, 3.2.2.8
   H2O + Guanosine <=> D-Ribose + Guanine  (cytosol)
   Genes: GBRO_RS12085

11. guanosine:phosphate alpha-D-ribosyltransferase, EC 2.4.2.1, 2.4.2.15
   Phosphate + Guanosine <=> Guanine + Ribose 1-phosphate  (cytosol)
   Genes: GBRO_RS08805

12. GMP:diphosphate 5-phospho-alpha-D-ribosyltransferase, EC 2.4.2.22, 2.4.2.7, 2.4.2.8
   PRPP + Guanine => PPi + H+ + GMP  (cytosol)
   Genes: GBRO_RS19970

13. ATP:GMP phosphotransferase, EC 2.7.4.8
   ATP + H+ + GMP <=> ADP + GDP  (cytosol)
   Genes: GBRO_RS11660

14. Deoxyguanosine:orthophosphate ribosyltransferase, EC 2.4.2.1, 2.4.2.4
   Phosphate + Deoxyguanosine <=> Guanine + deoxyribose-1-phosphate  (cytosol)
   Genes: GBRO_RS08805

15. Guanine aminohydrolase, EC 3.5.4.3
   H2O + H+ + Guanine => NH3 + XAN  (cytosol)
   Genes: GBRO_RS21745 and GBRO_RS08905

16. hypoxanthine:NAD+ oxidoreductase, EC 1.17.1.4
   H2O + NAD + HYXN <=> NADH + H+ + XAN  (cytosol)
   Genes: GBRO_RS08895 or GBRO_RS08900 or GBRO_RS08895

17. xanthine:NAD+ oxidoreductase, EC 1.1.1.204, 1.17.1.4
   H2O + NAD + XAN => NADH + H+ + Urate  (cytosol)
   Genes: GBRO_RS08895 and GBRO_RS08900

18. XMP:pyrophosphate phosphoribosyltransferase, EC 2.4.2.22, 2.4.2.8
   PRPP + XAN => PPi + H+ + XMP  (cytosol)
   Genes: GBRO_RS19970

19. IMP:NAD+ oxidoreductase, EC 1.1.1.205
   H2O + NAD + IMP <=> NADH + H+ + XMP  (cytosol)
   Genes: GBRO_RS08495 and GBRO_RS13705

20. Xanthosine-5'-phosphate:ammonia ligase (AMP-forming), EC 6.3.4.1, 6.3.5.2
   ATP + NH3 + XMP => PPi + AMP + 3 H+ + GMP  (cytosol)

21. Xanthosine:orthophosphate ribosyltransferase, EC 2.4.2.-, 2.4.2.1
   Phosphate + Xanthosine <=> XAN + Ribose 1-phosphate  (cytosol)
   Genes: GBRO_RS08805

22. inosine:phosphate alpha-D-ribosyltransferase, EC 2.4.2.1, 2.4.2.15
   Phosphate + Inosine <=> HYXN + Ribose 1-phosphate  (cytosol)
   Genes: GBRO_RS08805

23. IMP:diphosphate phospho-D-ribosyltransferase, EC 2.4.2.8
   PRPP + HYXN => PPi + H+ + IMP  (cytosol)
   Genes: GBRO_RS19970

24. IMP:L-aspartate ligase (GDP-forming), EC 6.3.4.4
   GTP + L-Aspartate + IMP => Phosphate + GDP + 2 H+ + Adenylosuccinate  (cytosol)
   Genes: GBRO_RS20130

25. N6-(1,2-dicarboxyethyl)AMP AMP-lyase (fumarate-forming), EC 4.3.2.2
   Adenylosuccinate <=> AMP + Fumarate  (cytosol)
   Genes: GBRO_RS04140

26. 1-(5'-Phosphoribosyl)-5-amino-4-(N-succinocarboxamide)-imidazole AMP-lyase, EC 4.3.2.2
   SAICAR <=> H+ + Fumarate + AICAR  (cytosol)
   Genes: GBRO_RS04140

27. 10-Formyltetrahydrofolate:5'-phosphoribosyl-5-amino-4-imidazolecarboxamide formyltransferase, EC 2.1.2.3
   10-Formyltetrahydrofolate + AICAR <=> Tetrahydrofolate + FAICAR  (cytosol)
   Genes: GBRO_RS06725

28. 10-Formyltetrahydrofolate:5'-phosphoribosylglycinamide formyltransferase, EC 2.1.2.2
   10-Formyltetrahydrofolate + GAR <=> H+ + Tetrahydrofolate + N-Formyl-GAR  (cytosol)
   Genes: GBRO_RS06720 and GBRO_RS16180

29. 5'-Phosphoribosylformylglycinamide:L-glutamine amido-ligase (ADP-forming), EC 6.3.5.3
   H2O + ATP + L-Glutamine + N-Formyl-GAR => ADP + Phosphate + L-Glutamate + H+ + 5'-Phosphoribosylformylglycinamidine  (cytosol)
   Genes: GBRO_RS04190 and GBRO_RS04625 and GBRO_RS04185

30. IMP 1,2-hydrolase (decyclizing), EC 2.1.2.3, 3.5.4.10
   H2O + IMP <=> FAICAR  (cytosol)
   Genes: GBRO_RS06725

31. Deoxyinosine:orthophosphate ribosyltransferase, EC 2.4.2.1, 2.4.2.4
   Phosphate + Deoxyinosine <=> HYXN + deoxyribose-1-phosphate  (cytosol)
   Genes: GBRO_RS08805

32. Deoxyadenosine:orthophosphate ribosyltransferase, EC 2.4.2.1
   Phosphate + Deoxyadenosine <=> Adenine + deoxyribose-1-phosphate  (cytosol)
   Genes: GBRO_RS08805

33. AMP:diphosphate phospho-D-ribosyltransferase, EC 2.4.2.7, 2.4.2.8
   PRPP + Adenine => PPi + AMP + H+  (cytosol)
   Genes: GBRO_RS11475

34. Adenosine:phosphate alpha-D-ribosyltransferase, EC 2.4.2.1
   Phosphate + Adenosine <=> Adenine + Ribose 1-phosphate  (cytosol)
   Genes: GBRO_RS08805

35. 5-phosphoribosylamine:diphosphate phospho-alpha-D-ribosyltransferase (glutamate-amidating), EC 2.4.2.14
   H2O + L-Glutamine + PRPP => PPi + L-Glutamate + H+ + 5-Phosphoribosylamine  (cytosol)
   Genes: GBRO_RS04680

36. 5-Phospho-D-ribosylamine:glycine ligase (ADP-forming), EC 6.3.4.13
   ATP + Glycine + 5-Phosphoribosylamine => ADP + Phosphate + H+ + GAR  (cytosol)
   Genes: GBRO_RS04105

37. ATP:GDP phosphotransferase, EC 2.7.4.6
   ATP + GDP <=> ADP + GTP  (cytosol)
   Genes: GBRO_RS10190

38. ATP:(d)GMP phosphotransferase, EC 2.7.4.12, 2.7.4.8
   ATP + H+ + dGMP <=> ADP + dGDP  (cytosol)
   Genes: GBRO_RS11660

39. ATP:dGDP phosphotransferase, EC 2.7.4.6
   ATP + dGDP <=> ADP + dGTP  (cytosol)
   Genes: GBRO_RS10190

40. 1-(5-Phosphoribosyl)-5-amino-4-carboxyimidazole:L-aspartate ligase (ADP-forming), EC 6.3.2.6
   ATP + L-Aspartate + 5'-Phosphoribosyl-4-carboxy-5-aminoimidazole => ADP + Phosphate + H+ + SAICAR  (cytosol)
   Genes: GBRO_RS04150

41. ATP:IDP phosphotransferase, EC 2.7.4.6
   ATP + IDP <=> ADP + ITP  (cytosol)
   Genes: GBRO_RS10190

42. ADPribose ribophosphohydrolase, EC 3.6.1.-, 3.6.1.13, 3.6.1.21
   H2O + ADPribose => AMP + 2 H+ + ribose-5-phosphate  (cytosol)
   Genes: GBRO_RS14010

43. 2'-Deoxyadenosine 5'-diphosphate:oxidized-thioredoxin 2'-oxidoreductase, EC 1.17.4.1
   ADP + trdrd => H2O + dADP + trdox  (cytosol)
   Genes: GBRO_RS16370 and GBRO_RS16375 and GBRO_RS16365

44. ATP:dAMP phosphotransferase, EC 2.7.4.11, 2.7.4.3
   ATP + H+ + dAMP <=> ADP + dADP  (cytosol)
   Genes: GBRO_RS18325

45. ATP:dADP phosphotransferase, EC 2.7.4.6
   ATP + dADP <=> ADP + dATP  (cytosol)
   Genes: GBRO_RS10190

46. ATP:sulfate adenylyltransferase, EC 2.7.7.4
   ATP + Sulfate <=> PPi + APS  (cytosol)
   Genes: (GBRO_RS04600 and GBRO_RS07670 and GBRO_RS15750) or (GBRO_RS07675 and GBRO_RS15755 and GBRO_RS04605)

47. ATP:adenylylsulfate 3'-phosphotransferase, EC 2.7.1.25
   ATP + APS <=> ADP + 3-phosphoadenylylsulfate + H+  (cytosol)
   Genes: GBRO_RS07675

48. ATP:GTP 3'-diphosphotransferase, EC 2.7.6.5
   ATP + GTP <=> AMP + 2 H+ + Guanosine 5'-triphosphate,3'-diphosphate  (cytosol)
   Genes: GBRO_RS11480

49. ATP diphosphate-lyase (cyclizing; 3',5'-cyclic-AMP-forming), EC 4.6.1.1
   ATP => PPi + H+ + cAMP  (cytosol)
   Genes: (GBRO_RS22365 and GBRO_RS05915 and GBRO_RS02830 and GBRO_RS20110) or (GBRO_RS22365 and GBRO_RS05915 and GBRO_RS02830 and GBRO_RS20110)

50. ATP:adenosine 5'-phosphotransferase, EC 2.7.1.20, 2.7.1.74
   ATP + Adenosine <=> ADP + AMP + H+  (cytosol)
   Genes: GBRO_RS15220

51. 2'-Deoxyguanosine 5'-diphosphate:oxidized-thioredoxin 2'-oxidoreductase, EC 1.17.4.1
   GDP + trdrd => H2O + dGDP + trdox  (cytosol)
   Genes: GBRO_RS16370 and GBRO_RS16375 and GBRO_RS16365

52. Deoxyadenosine aminohydrolase, EC 3.5.4.4
   H2O + H+ + Deoxyadenosine => NH3 + Deoxyinosine  (cytosol)
   Genes: GBRO_RS08770

53. Adenosine aminohydrolase, EC 3.5.4.4
   H2O + H+ + Adenosine => NH3 + Inosine  (cytosol)
   Genes: GBRO_RS08770

Genes: GBRO_RS19970, GBRO_RS08805, GBRO_RS04140, GBRO_RS08895, GBRO_RS08900, GBRO_RS07675, GBRO_RS18325, GBRO_RS09100, GBRO_RS09095, GBRO_RS20005, GBRO_RS12085, GBRO_RS11475, GBRO_RS04680, GBRO_RS10190, GBRO_RS20130, GBRO_RS11660, GBRO_RS04150, GBRO_RS06725, GBRO_RS14010, GBRO_RS04105, GBRO_RS16370, GBRO_RS16375, GBRO_RS16365, GBRO_RS04600, GBRO_RS07670, GBRO_RS15750, GBRO_RS15755, GBRO_RS04605, GBRO_RS11480, GBRO_RS22365, GBRO_RS05915, GBRO_RS02830, GBRO_RS20110, GBRO_RS13675, GBRO_RS13665, GBRO_RS13670, GBRO_RS13650, GBRO_RS13660, GBRO_RS13655, GBRO_RS04685, GBRO_RS08495, GBRO_RS13705, GBRO_RS04190, GBRO_RS04625, GBRO_RS04185, GBRO_RS15220, GBRO_RS21745, GBRO_RS08905, GBRO_RS06720, GBRO_RS16180, GBRO_RS08770

Subsystem: Purine metabolism